One subsystem of AGORA2 Helicobacter pylori NQ4099, a genome-scale metabolic model of Helicobacter pylori NQ4099, version 2.01: 4 reactions and 3 genes.
Reactions are grouped by the subsystem they have in other AGORA2 strains.

1. Dimethylallyltranstransferase, EC 2.5.1.1
   Dimethylallyl diphosphate + Isopentenyl diphosphate → Geranyl diphosphate + Diphosphate  (cytoplasm)
   Genes: unknown gene and AYS69_RS05590 and unknown genes

2. Geranyltranstransferase, EC 2.5.1.10
   Geranyl diphosphate + Isopentenyl diphosphate → Farnesyl diphosphate + Diphosphate  (cytoplasm)
   Genes: (unknown gene and AYS69_RS05590 and unknown genes or AYS69_RS05590

3. Farnesyltranstransferase (Trans, Trans, Cis-Geranylgeranyl Diphosphate-Generating), EC 2.5.1.-
   Farnesyl diphosphate + Isopentenyl diphosphate → Diphosphate + trans,trans,cis-Geranylgeranyl diphosphate  (cytoplasm)
   Genes: AYS69_RS06655

4. Squalene epoxidase (nad[c])
   H+ + NADH + O2 + squalene → (S)-2,3-epoxysqualene + H2O + NAD+  (cytoplasm)
   Genes: sodB [WP_000494623.1]

Subsystem: Cholesterol metabolism